Polyketide sugar unit biosynthesis - Gordonia sp. JH63
KEGG pathway goj00523
Organism: Gordonia sp. JH63 (Prokaryotes > Bacteria > Actinomycetota > Gordonia)
The steps and any description are KEGG's general ones. This genome's genes are matched to them by orthology.
Class: Metabolism > Metabolism of terpenoids and polyketides

dTDP-L-Rha biosynthesis, Glc-1P => dTDP-L-Rha (module M00793, complete in this genome)
1. D-Glucose 1-phosphate => dTDP-glucose. dTTP + D-Glucose 1-phosphate <=> Diphosphate + dTDP-glucose (R02328, EC 2.7.7.24). Catalysed by glucose-1-phosphate thymidylyltransferase: rfbA (GR168_02890).
2. dTDP-glucose => dTDP-4-oxo-6-deoxy-D-glucose. dTDP-glucose <=> dTDP-4-oxo-6-deoxy-D-glucose + H2O (R06513, EC 4.2.1.46). Catalysed by dTDP-glucose 4,6-dehydratase: rfbB (GR168_02885).
3. dTDP-4-oxo-6-deoxy-D-glucose <=> dTDP-4-dehydro-beta-L-rhamnose (R06514, EC 5.1.3.13). Catalysed by dTDP-4-dehydrorhamnose 3,5-epimerase: GR168_02895.
4. dTDP-4-dehydro-beta-L-rhamnose => dTDP-L-rhamnose. dTDP-L-rhamnose + NADP+ <=> dTDP-4-dehydro-beta-L-rhamnose + NADPH + H+ (R02777, EC 1.1.1.133). Catalysed by dTDP-4-dehydrorhamnose reductase: rfbD (GR168_08705).

Modules complete in this genome
* dTDP-L-Rha biosynthesis, Glc-1P => dTDP-L-Rha (M00793)
